Glutathione metabolism in Yarrowia lipolytica CLIB122
Subsystem of paralleltestYl (jdtibochab/sensitivityAnalysis), a genome-scale metabolic model of Yarrowia lipolytica CLIB122. It holds 9 reactions and 10 genes.

1. 5-oxo-L-proline amidohydrolase (ATP-hydrolysing)
   2 H2O + ATP + 5-Oxoproline → H+ + Phosphate + L-Glutamate + ADP  (cytosol)
   Genes: YALI0E02398g

2. gamma-glutamylcysteine synthetase
   L-Glutamate + ATP + L-Cysteine → H+ + Phosphate + ADP + Gamma-L-Glutamyl-L-cysteine  (cytosol)
   Genes: YALI0E30129g

3. glutathione synthetase
   ATP + Glycine + Gamma-L-Glutamyl-L-cysteine → H+ + Phosphate + ADP + Reduced glutathione  (cytosol)
   Genes: YALI0C17831g

4. g-glutamyltransferase
   L-Alanine + Reduced glutathione → Cys-Gly + 5 L Glutamyl L alanine  (cytosol)
   Genes: YALI0C11363g

5. glutathione gamma-glutamylaminopeptidase
   H2O + Reduced glutathione ⇌ L-Glutamate + Cys-Gly  (cytosol)
   Genes: YALI0C11363g or YALI0C20669g

6. glutathione peridoxase
   Hydrogen peroxide + 2 Reduced glutathione ⇌ 2 H2O + Oxidized glutathione  (cytosol)
   Genes: YALI0C05467g or YALI0E02310g

7. glutathione oxidoreductase
   H+ + NADPH + Oxidized glutathione → NADP+ + 2 Reduced glutathione  (cytosol)
   Genes: (YALI0B13398g) or (YALI0C05467g and YALI0E18029g)

8. glutathione oxidoreductase
   H+ + NADPH + Oxidized glutathione → NADP+ + 2 Reduced glutathione  (mitochondrion)
   Genes: YALI0E18029g and YALI0F21219g

9. glutathione peroxidase, mitochondria
   Hydrogen peroxide + 2 Reduced glutathione ⇌ 2 H2O + Oxidized glutathione  (mitochondrion)
   Genes: YALI0F21219g